Arginine and proline metabolism in Helicobacter pylori J166
Subsystem of 102611.3 (emmamglass/PATHGENN), a genome-scale metabolic model of Helicobacter pylori J166. It holds 17 reactions and 14 genes.
The model file names no subsystems; reactions are grouped by the subsystem or pathway that their identifiers have in BiGG, VMH, KEGG or MetaCyc, so a group may be only a fragment of its pathway.
Gene identifiers with a prefix, such as hpl:HPB8_876, appear to be sequence matches in KEGG and can belong to other species.

1. L-erythro-4-Hydroxyglutamate:2-oxoglutarate aminotransferase, EC 2.6.1.1, 2.6.1.23
   (2S,4R)-2-amino-4-hydroxypentanedioate + 2-Oxoglutarate <-> (2R)-2-hydroxy-4-oxopentanedioate + L-Glutamate  (cytosol)
   Genes: hpl:HPB8_876

2. L-Glutamate 5-semialdehyde:NAD+ oxidoreductase, EC 1.2.1.88, 1.5.1.12
   L-Glutamate5-semialdehyde + H2O + NAD <-> NADH + L-Glutamate + 2 H+  (cytosol)
   Genes: hpl:HPB8_1512

3. Creatinine iminohydrolase, EC 3.5.4.1, 3.5.4.21
   Creatinine + H2O + H+ <-> N-Methylhydantoin + NH3  (cytosol)
   Genes: loki:Lokiarch_40350

4. N-Methylimidazolidine-2,4-dione amidohydrolase (ATP-hydrolysing), EC 3.5.2.14
   2 H2O + ATP + N-Methylhydantoin -> N-Carbamoylsarcosine + ADP + Phosphate + 2 H+  (cytosol)
   Genes: hpa:HPAG1_0680 or bts:Btus_1120

5. Proline Racemase, EC 5.1.1.4
   L-Proline -> D-Proline  (cytosol)
   Genes: hdi:HDIA_0807

6. ARGDC, EC 4.1.1.19
   L-Arginine + H+ <-> Agmatine + CO2  (cytosol)
   Genes: hpl:HPB8_472

7. AGMATINE-DEIMINASE-RXN, EC 3.5.3.12
   H2O + Agmatine -> NH3 + N-Carbamoylputrescine  (cytosol)
   Genes: hpl:HPB8_1522 or hpl:HPB8_1576

8. N-Carbamoylputrescine amidohydrolase, EC 3.5.1.53
   N-Carbamoylputrescine + H2O + 2 H+ -> Putrescine + CO2 + NH3  (cytosol)
   Genes: hpl:HPB8_964

9. 4-Guanidinobutanamide amidohydrolase, EC 3.5.1.4
   4-Guanidinobutanamide + H2O -> 4-Guanidinobutanoate + NH3  (cytosol)
   Genes: hpl:HPB8_1268

10. ARGINASE-RXN, EC 3.5.3.1
   H2O + L-Arginine <-> Ornithine + Urea  (cytosol)
   Genes: hpl:HPB8_1701

11. L-erythro-4-Hydroxyglutamate:NAD+ oxidoreductase, EC 1.5.1.12, 1.5.99.8
   4-Hydroxy-L-glutamate + NADH + 2 H+ <-> L-4-Hydroxyglutamatesemialdehyde + H2O + NAD  (cytosol)
   Genes: hpl:HPB8_1512

12. 1-pyrroline-5-carboxylate reductase, EC 1.5.1.2
   NADP + L-Proline <-> NADPH + 2 H+ + 1-Pyrroline-5-carboxylate  (cytosol)
   Genes: hpe:HPELS_06005

13. 1-pyrroline-5-carboxylate reductase, EC 1.5.1.2
   NAD + L-Proline <-> NADH + 2 H+ + 1-Pyrroline-5-carboxylate  (cytosol)
   Genes: hpe:HPELS_06005

14. HPROa, EC 1.5.1.2
   trans-4-Hydroxy-L-proline + NAD <-> 3-Hydroxy-L-1-pyrroline-5-carboxylate + NADH + 2 H+  (cytosol)
   Genes: hpe:HPELS_06005

15. L-hydroxyproline dehydrogenase (NADP), EC 1.5.1.2
   NADP + trans-4-Hydroxy-L-proline <-> NADPH + 2 H+ + 3-Hydroxy-L-1-pyrroline-5-carboxylate  (cytosol)
   Genes: hpe:HPELS_06005

16. carboxyspermidine carboxy-lyase (spermidine-forming), EC 4.1.1.-, 4.1.1.96
   (2S)-2-amino-5-[(3-aminopropyl)amino]pentanoate + H+ -> CO2 + Spermidine  (cytosol)
   Genes: hca:HPPC18_00090

17. carboxynorspermidine carboxy-lyase (norspermidine-forming), EC 4.1.1.-, 4.1.1.96
   (2S)-2-amino-4-[(3-aminopropyl)amino]butanoate + H+ -> Bis(3-aminopropyl)amine + CO2  (cytosol)
   Genes: hca:HPPC18_00090